Path2Models BMID000000141782: Nitrogen metabolism
Organism: Methanoculleus marisnigri (strain ATCC 35101 / DSM 1498 / JR1)
12 reactions and 26 genes.
The model assigns no subsystems; reactions are grouped by the KEGG pathway of their KEGG reaction, so a group may be only a fragment of its pathway. Arrows are two-way because the pipeline did not curate directions.

1. L-Glutamate:ammonia ligase (ADP-forming), EC 6.3.1.2
   H(+) + L-glutamine zwitterion + ADP + phosphate <-> NH4(+) + ATP + L-glutamate  (intracellular)
   Genes: MEMAR_RS01605 [Memar_0335] or MEMAR_RS10545 [Memar_2135] or MEMAR_RS11295 [Memar_2288] or MetaCyc_GH7L_340_MONOMER or MetaCyc_GH7L_2186_MONOMER or MetaCyc_GH7L_2341_MONOMER

2. L-Glutamate:NADP+ oxidoreductase (transaminating), EC 1.4.1.13
   H(+) + 2-oxoglutarate + L-glutamine zwitterion + NADPH <-> NADP(+) + 2 L-glutamate  (intracellular)
   Genes: gltA [Memar_1282] or MEMAR_RS00290 [Memar_0059] or MEMAR_RS07370 [Memar_1506] or MEMAR_RS03785 [Memar_0774] or asnB [Memar_2057] or MetaCyc_GH7L_337_MONOMER or MetaCyc_GH7L_1213_MONOMER or MetaCyc_GH7L_1307_MONOMER or MetaCyc_GH7L_338_MONOMER or MetaCyc_GH7L_2188_MONOMER

3. L-glutamate:NAD+ oxidoreductase (transaminating), EC 1.4.1.14
   H(+) + NADH(2-) + 2-oxoglutarate + L-glutamine zwitterion <-> NAD(+) + 2 L-glutamate  (intracellular)
   Genes: gltA [Memar_1282] or MEMAR_RS00290 [Memar_0059] or MEMAR_RS07370 [Memar_1506] or MEMAR_RS03785 [Memar_0774] or asnB [Memar_2057] or MetaCyc_GH7L_337_MONOMER or MetaCyc_GH7L_1213_MONOMER or MetaCyc_GH7L_1307_MONOMER

4. L-glutamate:NAD+ oxidoreductase (deaminating), EC 1.4.1.2, 1.4.1.3, 1.4.1.4
   H2O + NAD(+) + L-glutamate <-> H(+) + NADH(2-) + NH4(+) + 2-oxoglutarate  (intracellular)
   Genes: MEMAR_RS00290 [Memar_0059] or gltA [Memar_1282] or MEMAR_RS07370 [Memar_1506]

5. L-Glutamate:NADP+ oxidoreductase (deaminating), EC 1.4.1.13, 1.4.1.2, 1.4.1.3, 1.4.1.4
   H2O + NADP(+) + L-glutamate <-> H(+) + NH4(+) + 2-oxoglutarate + NADPH  (intracellular)
   Genes: MEMAR_RS00290 [Memar_0059] or gltA [Memar_1282] or MEMAR_RS07370 [Memar_1506] or MetaCyc_GH7L_337_MONOMER or MetaCyc_GH7L_1213_MONOMER or MetaCyc_GH7L_1307_MONOMER or MetaCyc_GH7L_338_MONOMER or MetaCyc_GH7L_2188_MONOMER

6. L-glutamate:ferredoxin oxidoreductase (transaminating), EC 1.4.7.1
   2 H(+) + 2 reduced ferredoxin + 2-oxoglutarate + L-glutamine zwitterion <-> 2 oxidized ferredoxin + 2 L-glutamate  (intracellular)
   Genes: MetaCyc_GH7L_337_MONOMER or MetaCyc_GH7L_1213_MONOMER or MetaCyc_GH7L_1307_MONOMER or MetaCyc_GH7L_2076_MONOMER

7. reduced ferredoxin:dinitrogen oxidoreductase (ATP-hydrolysing), EC 1.18.6.1
   8 H(+) + 8 reduced ferredoxin + 16 H2O + 16 ATP + dinitrogen <-> 2 NH4(+) + 8 oxidized ferredoxin + 16 ADP + 16 phosphate + H2  (intracellular)
   Genes: cfbC [Memar_1937] or MetaCyc_GH7L_1983_MONOMER or MetaCyc_GH7L_1988_MONOMER or MetaCyc_GH7L_1982_MONOMER

8. Reduced flavodoxin:dinitrogen oxidoreductase (ATP-hydrolysing), EC 1.19.6.1
   H2O + ATP + 6 a reduced flavodoxin + dinitrogen <-> 2 NH4(+) + 6 an oxidized flavodoxin + ADP + phosphate  (intracellular)
   Genes: cfbC [Memar_1937]

9. Carbon-dioxide:ammonia ligase (ADP-forming,carbamate-phosphorylating), EC 6.3.4.16
   3 H(+) + carbamoyl phosphate(2-) + 2 ADP + phosphate <-> CO(2) + NH4(+) + H2O + 2 ATP  (intracellular)
   Genes: arcC [Memar_0247] or MetaCyc_GH7L_1007_MONOMER

10. carbonate hydro-lyase (carbon-dioxide-forming), EC 1.6.5.4, 4.2.1.1
   H(+) + bicarbonate <-> CO(2) + H2O  (intracellular)
   Genes: MEMAR_RS04845 [Memar_0986] or MetaCyc_GH7L_1004_MONOMER

11. Nitrile aminohydrolase, EC 3.5.5.1, 3.5.5.2, 3.5.5.5, 3.5.5.7
   2 H2O + a nitrile <-> NH4(+) + fatty acid anion  (intracellular)
   Genes: MetaCyc_GH7L_729_MONOMER

12. ATP:carbamate phosphotransferase, EC 2.7.2.2, 6.3.4.16
   ATP + carbamate <-> carbamoyl phosphate(2-) + ADP  (intracellular)
   Genes: arcC [Memar_0247]